One subsystem of complete metabolite info (LewisLabUCSD/celegans_reconciliation), a genome-scale metabolic model of an organism or community that the file does not name: 11 reactions and 13 genes.

1. 2-Hydroxybutyrate:NAD+ oxidoreductase
   N4 Acetylaminobutanal [cytosol] + 2 Hydroxybutyrate C4H7O3 [cytosol] ⇌ Guanine [mitochondrion] + Nicotinate [extracellular space] + 2-Oxobutanoate [cytosol]
   Genes: ldh-1

2. malonyl-CoA carboxy-lyase (acetyl-CoA-forming)
   Guanine [mitochondrion] + (alpha-D-Mannosyl)8-beta-D-mannosyl-diacetylchitobiosyldiphosphodolichol [cytosol] → Carbon monoxide [extracellular space] + Acetyl-CoA [cytosol]
   Genes: mlcd-1

3. Methylmalonate semialdehyde dehydrogenase (CoA-acylating)
   CoA [extracellular space] + Sodium [cytosol] + 2-Methyl-3-oxopropanoate [mitochondrion] ⇌ L-Gulono-1,4-lactone [cytosol] + Naclys [cytosol] + Methylmalonate [cytosol]
   Genes: alh-8

4. methylmalonyl-CoA carboxy-lyase
   L-Gulono-1,4-lactone [cytosol] + Methylmalonate [mitochondrion] → CO2 [extracellular space] + pnto_R [nucleus]
   Genes: mlcd-1

5. Propanoyl-CoA:(acceptor) 2,3-oxidoreductase
   pnto_R [nucleus] + Electron transfer flavoprotein oxidized [extracellular space] ⇌ L-Prolyl-tRNA(Pro) [mitochondrion] + Electron transfer flavoprotein reduced [cytosol]
   Genes: acdh-1 or acdh-2

6. Acyl-CoA hydrolase
   Carbonic acid [extracellular space] + pnto_R [nucleus] → L-Gulono-1,4-lactone [cytosol] + CoA [extracellular space] + pnto_R [cytosol]
   Genes: unknown gene

7. Propionyladenylate:CoA propionyltransferase; ATP:propanoate adenylyltransferase
   L-Allo-threonine [cytosol] + CO2 [nucleus] + pnto_R [cytosol] → polypeptide [cytosol] + S-Adenosylmethioninamine [nucleus] + pnto_R [extracellular space]
   Genes: acs-19

8. Propionyl-CoA:carnitine O-propionyltransferase II
   crmp [nucleus] + pnto_R [extracellular space] → CO2 [nucleus] + pcollg_rest [cytosol]
   Genes: B0395.3

9. Acyl-CoA hydrolase
   h_i [cytosol] + pnto_R [extracellular space] → Guanine [mitochondrion] + CO2 [nucleus] + pnto_R [cytosol]
   Genes: unknown gene

10. branched-chain 2-oxo acid dehydrogenase
   CoA [extracellular space] + Sodium [cytosol] + 2-Oxobutanoate [mitochondrion] → CO2 [extracellular space] + Naclys [cytosol] + pnto_R [nucleus]
   Genes: ((Y39E4A.3 or Y43F4A.4) and tag-173) and dld-1 and ZK669.4

11. Propionyl-CoA:carnitine O-propionyltransferase II
   CoA [extracellular space] + pcollg_tri [cytosol] → L-Carnitine [extracellular space] + pnto_R [nucleus]
   Genes: cpt-2

Subsystem: Propanoate metabolism